Pathway: Nucleotide excision repair - Serratia marcescens SM39
KEGG pathway smar03420
Organism: Serratia marcescens SM39 (Prokaryotes > Bacteria > Enterobacteria > Serratia)
The steps and any description are KEGG's general ones. This genome's genes are matched to them by orthology.
Class: Genetic Information Processing > Replication and repair

[Genes]
* mfd (SM39_1474): transcription-repair coupling factor [K03723; EC 5.6.2.4]
* uvrA (SM39_3896): ATPase and DNA damage recognition protein of nucleotide excision repair excinuclease UvrABC [K03701]
* uvrB (SM39_0736): excinuclease of nucleotide excision repair, DNA damage recognition component [K03702]
* uvrC (SM39_1319): excinuclease ABC subunit C [K03703]
* uvrD (SM39_4315): DNA-dependent ATPase I and helicase II [K03657; EC 5.6.2.4]
* polA (SM39_4505): DNA polymerase I [K02335; EC 2.7.7.7]
* ligA (SM39_3055): DNA ligase, NAD(+)-dependent [K01972; EC 6.5.1.2]
